One subsystem of Path2Models BMID000000141594, a genome-scale metabolic model of Pelagibacterium halotolerans (strain JCM 15775 / CGMCC 1.7692 / B2): 32 reactions and 47 genes.
The model assigns no subsystems; reactions are grouped by the KEGG pathway of their KEGG reaction, so a group may be only a fragment of its pathway. Arrows are two-way because the pipeline did not curate directions.

1. L-serine hydro-lyase [adding 1-C-(indol-3-yl)glycerol 3-phosphate; L-tryptophan and glyceraldehyde-3-phosphate-forming], EC 4.2.1.20
   H2O + D-glyceraldehyde 3-phosphate + L-tryptophan zwitterion <=> L-serine + (1S,2R)-1-C-(indol-3-yl)glycerol 3-phosphate(2-)  (intracellular)
   Genes: KKY_3489 or KKY_3496 or MetaCyc_GJXT_3482_MONOMER
   KEGG R02722

2. (1S,2R)-1-C-(indol-3-yl)glycerol 3-phosphate D-glyceraldehyde-3-phosphate-lyase, EC 4.1.2.8, 4.2.1.20
   indole + D-glyceraldehyde 3-phosphate <=> (1S,2R)-1-C-(indol-3-yl)glycerol 3-phosphate(2-)  (intracellular)
   Genes: KKY_3496 or MetaCyc_GJXT_3482_MONOMER or MetaCyc_GJXT_3489_MONOMER
   KEGG R02340

3. 1-(2-Carboxyphenylamino)-1-deoxy-D-ribulose-5-phosphate carboxy-lyase(cyclizing), EC 4.1.1.48
   H(+) + 1-(2-carboxylatophenylamino)-1-deoxy-D-ribulose 5-phosphate(3-) <=> CO(2) + H2O + (1S,2R)-1-C-(indol-3-yl)glycerol 3-phosphate(2-)  (intracellular)
   Genes: KKY_1371 or MetaCyc_GJXT_1366_MONOMER
   KEGG R03508

4. prephenate hydro-lyase (decarboxylating; phenylpyruvate-forming), EC 1.3.1.12, 4.2.1.51, 4.2.1.91
   H(+) + prephenate <=> CO(2) + H2O + keto-phenylpyruvate  (intracellular)
   Genes: KKY_48 or MetaCyc_GJXT_48_MONOMER
   KEGG R01373

5. L-arogenate hydro-lyase (decarboxylating; L-phenylalanine-forming), EC 4.2.1.51, 4.2.1.91
   H(+) + L-arogenate(1-) <=> CO(2) + H2O + L-phenylalanine  (intracellular)
   Genes: KKY_48
   KEGG R00691

6. Prephenate:NAD+ oxidoreductase(decarboxylating), EC 1.3.1.12, 1.3.1.43, 1.3.1.52
   prephenate + NAD(+) <=> NADH(2-) + CO(2) + 3-(4-hydroxyphenyl)pyruvate  (intracellular)
   Genes: KKY_2952
   KEGG R01728

7. L-tyrosine:2-oxoglutarate aminotransferase, EC 2.6.1.1, 2.6.1.5, 2.6.1.57, 2.6.1.9
   2-oxoglutarate + L-tyrosine zwitterion <=> 3-(4-hydroxyphenyl)pyruvate + L-glutamate  (intracellular)
   Genes: KKY_2128 or KKY_2953 or KKY_3113
   KEGG R00734

8. Prephenate:NADP+ oxidoreductase(decarboxylating), EC 1.3.1.13, 1.3.1.43
   CO(2) + 3-(4-hydroxyphenyl)pyruvate + NADPH <=> NADP(+) + prephenate  (intracellular)
   Genes: KKY_2952
   KEGG R01730

9. Shikimate:NADP+ 3-oxidoreductase, EC 1.1.1.25, 1.1.1.282
   H(+) + NADPH + 3-Dehydroshikimate <=> NADP(+) + shikimate  (intracellular)
   Genes: KKY_1200 or KKY_192 or KKY_3333 or MetaCyc_GJXT_3326_MONOMER
   KEGG R02413

10. L-arogenate:NADP+ oxidoreductase, EC 1.3.1.43, 1.3.1.78, 1.3.1.79
   CO(2) + NADPH + L-tyrosine zwitterion <=> NADP(+) + L-arogenate(1-)  (intracellular)
   Genes: KKY_2952
   KEGG R00733

11. L-arogenate:NAD+ oxidoreductase, EC 1.3.1.43, 1.3.1.79
   NADH(2-) + CO(2) + L-tyrosine zwitterion <=> L-arogenate(1-) + NAD(+)  (intracellular)
   Genes: KKY_2952 or MetaCyc_GJXT_2947_MONOMER
   KEGG R00732

12. L-arogenate:2-oxoglutarate aminotransferase, EC 2.6.1.79
   2-oxoglutarate + L-arogenate(1-) <=> prephenate + L-glutamate  (intracellular)
   Genes: MetaCyc_GJXT_3791_MONOMER
   KEGG R07276

13. L-Phenylalanine:2-oxoglutarate aminotransferase, EC 2.6.1.1, 2.6.1.24, 2.6.1.42, 2.6.1.5, 2.6.1.57, 2.6.1.58, 2.6.1.60, 2.6.1.7, 2.6.1.9
   2-oxoglutarate + L-phenylalanine <=> keto-phenylpyruvate + L-glutamate  (intracellular)
   Genes: KKY_2953 or KKY_3113 or KKY_2128 or MetaCyc_GJXT_428_MONOMER or MetaCyc_GJXT_1157_MONOMER or MetaCyc_GJXT_2123_MONOMER or MetaCyc_GJXT_2294_MONOMER or MetaCyc_GJXT_2863_MONOMER or MetaCyc_GJXT_3791_MONOMER or MetaCyc_GJXT_1544_MONOMER
   KEGG R00694

14. Chorismate pyruvate-lyase (amino-accepting), EC 4.1.3.27
   H(+) + anthranilate + pyruvate + L-glutamate <=> chorismate(2-) + L-glutamine zwitterion  (intracellular)
   Genes: KKY_1373 or KKY_1374 or MetaCyc_GJXT_1368_MONOMER
   KEGG R00986

15. 5-O-(1-Carboxyvinyl)-3-phosphoshikimate phosphate-lyase (chorismate-forming), EC 4.2.3.5
   chorismate(2-) + phosphate <=> 5-O-(1-carboxylatovinyl)-3-phosphonatoshikimate  (intracellular)
   Genes: KKY_586 or MetaCyc_GJXT_585_MONOMER
   KEGG R01714

16. Phosphoenolpyruvate:3-phosphoshikimate 5-O-(1-carboxyvinyl)-transferase, EC 2.5.1.19
   3-phosphoshikimate + phosphoenolpyruvate <=> 5-O-(1-carboxylatovinyl)-3-phosphonatoshikimate + phosphate  (intracellular)
   Genes: KKY_3473 or MetaCyc_GJXT_3466_MONOMER
   KEGG R03460

17. chorismate pyruvate-lyase (amino-accepting; anthranilate-forming), EC 4.1.3.27
   H(+) + anthranilate + H2O + pyruvate <=> NH4(+) + chorismate(2-)  (intracellular)
   Genes: KKY_1373 or KKY_1374
   KEGG R00985

18. Chorismate pyruvatemutase, EC 5.4.99.5
   chorismate(2-) <=> prephenate  (intracellular)
   Genes: MetaCyc_GJXT_48_MONOMER
   KEGG R01715

19. L-phenylalanine:NAD+ oxidoreductase (deaminating), EC 1.4.1.20, 1.4.1.9
   H2O + NAD(+) + L-phenylalanine <=> H(+) + NADH(2-) + NH4(+) + keto-phenylpyruvate  (intracellular)
   Genes: KKY_2128 or KKY_2953 or KKY_3113
   KEGG R00688

20. shikimate:NAD+ 3-oxidoreductase, EC 1.1.1.-, 1.1.1.25, 1.1.1.282
   H(+) + NADH(2-) + 3-Dehydroshikimate <=> shikimate + NAD(+)  (intracellular)
   Genes: KKY_1200 or KKY_192 or KKY_3333
   KEGG R06847

21. ATP:shikimate 3-phosphotransferase, EC 2.7.1.71
   H(+) + 3-phosphoshikimate + ADP <=> ATP + shikimate  (intracellular)
   Genes: KKY_2918 or MetaCyc_GJXT_2913_MONOMER
   KEGG R02412

22. Shikimate:pyrroloquinoline-quinone 3-oxidoreductase, EC 1.1.5.8, 1.1.99.25
   3-Dehydroshikimate + pyrroloquinoline quinol(3-) <=> pyrroloquinoline quinone + shikimate  (intracellular)
   Genes: KKY_1200 or KKY_192 or KKY_3333
   KEGG R02415

23. L-Phenylalanine:oxygen oxidoreductase (deaminating), EC 1.4.3.2
   H2O + dioxygen + L-phenylalanine <=> NH4(+) + keto-phenylpyruvate + hydrogen peroxide  (intracellular)
   Genes: KKY_2128 or KKY_2953 or KKY_3113
   KEGG R00689

24. L-Tyrosine:oxygen oxidoreductase (deaminating), EC 1.4.3.2
   H(+) + H2O + dioxygen + L-tyrosine zwitterion <=> H(+) + NH4(+) + 3-(4-hydroxyphenyl)pyruvate + hydrogen peroxide  (intracellular)
   Genes: KKY_2128 or KKY_2953 or KKY_3113
   KEGG R00729

25. L-tyrosine:pyruvate aminotransferase, EC 2.6.1.58
   pyruvate + L-tyrosine zwitterion <=> 3-(4-hydroxyphenyl)pyruvate + L-alanine zwitterion  (intracellular)
   Genes: KKY_2128 or KKY_2953 or KKY_3113
   KEGG R09254

26. L-phenylalanine:pyruvate aminotransferase, EC 2.6.1.58
   pyruvate + L-phenylalanine <=> keto-phenylpyruvate + L-alanine zwitterion  (intracellular)
   Genes: KKY_2128 or KKY_2953 or KKY_3113
   KEGG R00692

27. L-serine hydro-lyase (adding indole; L-tryptophan-forming), EC 4.2.1.122, 4.2.1.20
   H2O + L-tryptophan zwitterion <=> indole + L-serine  (intracellular)
   Genes: KKY_3489 or KKY_3496 or MetaCyc_GJXT_3482_MONOMER
   KEGG R00674

28. Phosphoenolpyruvate:D-erythrose-4-phosphate C-(1-carboxyvinyl)transferase (phosphate hydrolysing, 2-carboxy-2-oxoethyl-forming), EC 2.5.1.54, 4.1.2.15
   H2O + D-erythrose 4-phosphate(2-) + phosphoenolpyruvate <=> 7-phospho-2-dehydro-3-deoxy-D-arabino-heptonate + phosphate  (intracellular)
   Genes: KKY_878 or MetaCyc_GJXT_877_MONOMER
   KEGG R01826

29. 2-Dehydro-3-deoxy-D-arabino-heptonate 7-phosphate phosphate-lyase (cyclyzing), EC 4.2.3.4, 4.6.1.3
   (-)-3-dehydroquinate + phosphate <=> 7-phospho-2-dehydro-3-deoxy-D-arabino-heptonate  (intracellular)
   Genes: KKY_2919 or MetaCyc_GJXT_2914_MONOMER
   KEGG R03083

30. N-(5-Phospho-D-ribosyl)anthranilate:pyrophosphate phosphoribosyl-transferase, EC 2.4.2.18
   anthranilate + 5-phosphoribosyl diphosphate <=> diphosphate(3-) + N-(5-phosphonato-beta-D-ribosyl)anthranilate  (intracellular)
   Genes: KKY_1372 or MetaCyc_GJXT_1367_MONOMER
   KEGG R01073

31. N-(5-Phospho-beta-D-ribosyl)anthranilate ketol-isomerase, EC 5.3.1.24
   N-(5-phosphonato-beta-D-ribosyl)anthranilate <=> 1-(2-carboxylatophenylamino)-1-deoxy-D-ribulose 5-phosphate(3-)  (intracellular)
   Genes: KKY_3488 or MetaCyc_GJXT_3481_MONOMER
   KEGG R03509

32. 3-Dehydroquinate hydro-lyase, EC 4.2.1.10
   H2O + 3-Dehydroshikimate <=> (-)-3-dehydroquinate  (intracellular)
   Genes: KKY_1552 or KKY_197 or KKY_3778 or MetaCyc_GJXT_196_MONOMER or MetaCyc_GJXT_1547_MONOMER or MetaCyc_GJXT_3770_MONOMER
   KEGG R03084

Subsystem: Phenylalanine, tyrosine and tryptophan biosynthesis